SRR9222068.asm1 (Gibbons-Lab/2021_microbiome_course_data): genome-scale metabolic model of an organism or community that the file does not name
File SRR9222068.asm1.xml.gz in the GitHub repository Gibbons-Lab/2021_microbiome_course_data.
Description: This model was built with CarveMe version 1.5.1

The model has 2330 reactions, 1427 metabolites and 702 genes. Metabolites by compartment: cytosol 901, extracellular space 283, periplasm 243.
The model file names no subsystems; reactions are grouped by the subsystem or pathway that their identifiers have in BiGG, VMH, KEGG or MetaCyc, so a group may be only a fragment of its pathway.

Subsystems (reactions, genes):
- Exchange and demand reactions: 281, 0
- Transport: 182, 160
- Transport, Inner Membrane: 181, 120
- Nucleotide Salvage Pathway: 121, 60
- Alternate Carbon Metabolism: 112, 96
- Glycerophospholipid metabolism: 107, 21
- Cofactor and Prosthetic Group Biosynthesis: 102, 89
- Transport, Outer Membrane Porin: 82, 7
- Transport, extracellular: 54, 43
- Nucleotide Metabolism: 51, 22
- Inorganic Ion Transport and Metabolism: 49, 61
- Reactions with no subsystem: 37, 24
- Arginine and proline metabolism: 36, 24
- Amino Acid Metabolism: 35, 17
- Cell Envelope Biosynthesis: 35, 30
- Transport, Outer Membrane: 33, 0
- Glycolysis / Gluconeogenesis: 30, 43
- Purine and Pyrimidine Biosynthesis: 29, 28
- Murein Recycling: 26, 22
- Valine, leucine, and isoleucine metabolism: 22, 10
- PHAs Metabolism: 22, 1
- Oxidative Phosphorylation: 20, 23
- Cofactor and Prosthetic Group Metabolism: 20, 24
- Transport, ABC system: 19, 10
- Methionine Metabolism: 17, 14
- Carbohydrates and related molecules: 17, 10
- Threonine and Lysine Metabolism: 17, 21
- Tyrosine, Tryptophan, and Phenylalanine Metabolism: 17, 13
- Cysteine Metabolism: 15, 15
- Pyruvate metabolism: 14, 21
- Nitrogen metabolism: 14, 8
- Pentose phosphate pathway: 14, 15
- Nucleotides and nucleic acids: 13, 8
- Starch and sucrose metabolism: 13, 14
- Folate Metabolism: 13, 12
- Alternate Carbon and Nitrogen source, Dipeptide Metabolism: 13, 1
- Secondary transporters: 12, 14
- Purine metabolism: 12, 10
- ATP-driven transport: 12, 14
- Fatty Acid Metabolism: 12, 3
- Butanoate metabolism: 11, 10
- Amino acids and related molecules: 11, 7
- Glycine and Serine Metabolism: 11, 12
- Histidine metabolism: 11, 5
- Carbohydrate Metabolism: 10, 9
- Citric Acid Cycle: 10, 10
- Xenobiotic tolerance: 10, 1
- Murein Biosynthesis: 10, 8
- Fructose and mannose metabolism: 9, 8
- Vitamins and Cofactor Biosynthesis: 8, 5
- Pyrimidine metabolism: 8, 7
- Metabolite Repair: 8, 1
- Membrane Lipid Metabolism: 7, 7
- Alanine and Aspartate Metabolism: 7, 13
- Galactose metabolism: 7, 8
- Folate biosynthesis: 7, 5
- Glutamate metabolism: 7, 13
- Lipid Metabolism: 7, 5
- Glycine, serine and threonine metabolism: 6, 6
- Aromatic Compound degradation: 6, 3
- Transport of unknown mechanism: 6, 1
- Alternate Carbon and Nitrogen source, Amines and Polyamines Metabolism: 6, 2
- NAD Metabolism: 6, 4
- Polyprenyl Metabolism: 6, 3
- Valine, leucine and isoleucine degradation: 6, 2
- Iron uptake and metabolism: 6, 6
- Mannan Metabolism: 6, 0
- Methylglyoxal Metabolism: 5, 10
- Nucleotides: 5, 2
- Lysine metabolism: 5, 2
- Glyoxylate and dicarboxylate metabolism: 5, 6
- Pyrimidine catabolism: 5, 2
- Fatty acid activation: 5, 1
- Terpenoid backbone biosynthesis: 5, 4
- Other Amino Acid Metabolism: 4, 3
- Selenoamino acid metabolism: 4, 2
- Lysine biosynthesis: 4, 5
- Redox Metabolism: 4, 4
- PEP-dependent transporter: 4, 7
- Oxidoreduction of electron transfer metabolites: 4, 6
- Membrane bioenergetics: 4, 5
- Fatty acid synthesis: 4, 6
- Xylan Metabolism: 4, 1
- Anaplerotic Reactions: 4, 4
- Central Metabolism: 3, 2
- Pantothenate and CoA biosynthesis: 3, 1
- Alanine, aspartate and glutamate metabolism: 3, 2
- Energy Production and Conversion: 3, 3
- Purine metabolism (De novo): 3, 4
- Vitamin B12 and protoheme metabolism: 3, 3
- Sulfur metabolism: 3, 2
- Cell Envelope Biosynthesis, Cellulose Metabolism: 3, 1
- Transport, solvent extrusion: 3, 1
- Alternate Carbon, Ascorbate and Aldarate Metabolism: 3, 1
- TCA cycle: 3, 3
- Thiamine metabolism: 3, 1
- Cell Wall/Membrane/Envelope Metabolism: 3, 3
- Fatty Acid Degradation: 2, 1
- Riboflavin metabolism: 2, 4
- Stickland Reaction: 2, 2
- Glycerolipid metabolism: 2, 5
- Tryptophan metabolism: 2, 4
- Ubiquinone and other terpenoid-quinone biosynthesis: 2, 2
- Phenylalanine, tyrosine and tryptophan biosynthesis: 2, 2
- ROS Detoxification: 2, 2
- One carbon pool by folate: 2, 3
- Phosphate and sulfur: 2, 0
- Glucan Metabolism: 2, 1
- Glyoxylate Metabolism: 2, 2
- Glutathione metabolism: 2, 3
- Lipids: 2, 5
- Nitrite metabolism: 2, 2
- Nicotinate and nicotinamide metabolism: 2, 1
- Channel-type facilitator: 2, 6
- Biomass and maintenance functions: 2, 2
- Vitamin B6 metabolism: 2, 1
- Gluconeogenesis: 2, 0
- Phenylalanine metabolism: 2, 1
- Phosphonate and phosphate metabolism: 2, 2
- Inorganic polyphosphates metabolism: 2, 1
- Aminosugar metabolism: 2, 3
- 1 2 Propanediol Catabolism: 1, 0
- Alternate Carbon: 1, 1
- Aromatic Acid Breakdown: 1, 1
- Cofactor and Prosthetic Group Biosynthesis, Thiamine Metabolism: 1, 0
- Aminosugars metabolism: 1, 1
- Vitamins & Cofactor Biosynthesis: 1, 0
- aminophosphonate metabolism: 1, 0
- Coenzymes and prosthetic groups: 1, 1
- IMP Biosynthesis: 1, 2
- Lysine degradation: 1, 0
- Cofactor and Prosthetic Group Biosynthesis, Pantothenate and CoA Biosynthesis: 1, 1
- Pentose and glucuronate interconversions: 1, 2
- Urea cycle/amino group metabolism: 1, 1
- Alternate Carbon and Nitrogen source, Nucleotide Metabolism: 1, 0
- Other function: 1, 1
- Carbon metabolism: 1, 0
- Pyrimidine Biosynthesis: 1, 1
- Methionine Salvage: 1, 0
- Methane metabolism: 1, 4
- Cholesterol metabolism: 1, 4
- Hydrogen production: 1, 3
- Teichoic acid biosynthesis: 1, 2
- Sulfite metabolism: 1, 0
- Citrate cycle (TCA cycle): 1, 1
- Fatty acid elongation: 1, 5
- Laminarine Metabolism: 1, 1
- Photosynthesis: 1, 1
- Propanoate metabolism: 1, 0
- beta-Alanine metabolism: 1, 1
- Respiratory chain: 1, 1
- Other: 1, 0
- ORN transport: 1, 1
- Porphyrin and chlorophyll metabolism: 1, 1
- Aromatic Compounds Degradation, Phenylacetyl CoA Catabolom: 1, 0
- Aromatic Compounds Degradation, Homogentisate pathway: 1, 0
- CoA Biosynthesis: 1, 1
- Translation: 1, 2
- Raffinose Metabolism: 1, 3
- Alternate Carbon source: 1, 1
- Glycogen and sucrose metabolism: 1, 1
- FUM transport: 1, 0
- Thiamin Biosynthesis: 1, 1
- Amino sugar and nucleotide sugar metabolism: 1, 1
- Peptidoglycan Metabolism: 1, 1

Biomass reaction Biomass reaction: 0.000223 10-Formyltetrahydrofolate + 0.513689 L-Alanine + 0.000223 S-Adenosyl-L-methionine + 0.295792 L-Arginine + 0.241055 L-Asparagine + 0.241055 L-Aspartate + 54.1248 ATP + 0.005205 Calcium + 0.005205 Chloride + 0.000576 Coenzyme A + 0.0001 Co2+ + 0.133508 CTP + 0.000709 Copper + 0.09158 L-Cysteine + 0.026166 DATP + 0.027017 DCTP + 0.027017 DGTP + 0.026166 DTTP + 0.000223 Flavin adenine dinucleotide oxidized + 0.006715 Fe2+ + 0.007808 Iron (Fe3+) + 0.26316 L-Glutamine + 0.26316 L-Glutamate + 0.612638 Glycine + 0.215096 GTP + 48.6015 H2O + 0.094738 L-Histidine + 0.290529 L-Isoleucine + 0.195193 Potassium + 0.450531 L-Leucine + 0.343161 L-Lysine + 0.153686 L-Methionine + 0.008675 Magnesium + 0.000223 5,10-Methylenetetrahydrofolate + 0.000691 Manganese + 0.0001 Menaquinol 8 + 0.001831 Nicotinamide adenine dinucleotide + 0.000447 Nicotinamide adenine dinucleotide phosphate + 0.185265 L-Phenylalanine + 0.221055 L-Proline + 0.000223 Pyridoxal 5'-phosphate + 0.000223 Riboflavin C17H20N4O6 + 0.215792 L-Serine + 0.004338 Sulfate + 0.000223 5,6,7,8-Tetrahydrofolate + 0.000223 Thiamine diphosphate + 0.253687 L-Threonine + 0.056843 L-Tryptophan + 0.137896 L-Tyrosine + 0.1 Undecaprenyl-diphospho-N-acetylmuramoyl-(N-acetylglucosamine)-L-ala-D-glu-meso-2,6-diaminopimeloyl-D-ala-D-ala + 0.144104 UTP + 0.423162 L-Valine + 0.000341 Zinc => 53.95 ADP + 53.95 H+ + 53.9457 Phosphate + 0.773903 Diphosphate